# Phospholipid Biosynthesis CL(15:0/16:0/16:1(9Z)/23:1(11Z)) (PW760985)

Organism: Escherichia coli
Category: Metabolic

## Summary
Phospholipids are membrane components in E. coli. The major phospholipids of E. coli are phosphatidylethanolamine, phosphatidylglycerol and cardiolipin. All phospholipids contain sn-glycerol-3-phosphate esterified with fatty acids at the sn-1 and sn-2 positions. The reaction starts from a glycerone phosphate (dihydroxyacetone phosphate) produced in glycolysis. The glycerone phosphate is transformed to a sn-glycerol 3-phosphate (glycerol 3 phosphate) by NADPH driven glycerol-3-phosphate dehydrogenase. Sn-glycerol 3-phosphate is transformed to a 1-acyl-sn-glycerol 3-phosphate(1-oleyl-2-lyso-phosphatidate , 1-palmitoylglycerol 3-phosphate , 1-stearoyl-sn-glycerol 3-phosphate). This can be achieve by a sn-glycerol-3-phosphate 1-0-acyltransferase that interacts either with a long-chain acyl-CoA or with an acyl-[acp]. The 1-acyl-sn-glycerol 3-phosphate is transformed into a 1,2-diacyl-sn-glycerol 3-phosphate through a 1-acylglycerol-3-phosphate O-acyltransferase. This compound is then converted into a CPD-diacylglycerol through a CTP (phosphatidate cytididyltransferase. CPD-diacylglycerol can be transformed either to a L-1-phosphatidylserine or a L-1-phosphatidylglycerol-phosphate through a phosphatidylserine synthase or a phosphatidylglycerophosphate synthase respectively. The L-1-phosphatidylserine transforms into L-1-phosphatidylethanolamine through a phosphatidylserine decarboxylase, o the other hand L-1-phosphatidylglycerol-phosphate gets transformed into a L-1-phosphatidyl-glycerol through a phosphatidylglycerophosphatase. These 2 products combines produce a cardiolipin and a ethanolamine. The L-1 phosphatidyl-glycerol can also interact with cardiolipin synthase resulting in a glycerol and a cardiolipin.

## References
PMID 26443744